Pathway: Two-component system - Amycolatopsis sp. DSM 110486
KEGG pathway amyd02020
Organism: Amycolatopsis sp. DSM 110486 (Prokaryotes > Bacteria > Actinomycetota > Amycolatopsis)
Derived from the reference map by orthology, which does not show that the pathway is active here.
Only part of this genome's gene assignments is listed here.
Class: Environmental Information Processing > Signal transduction

Two-component signal transduction systems enable bacteria to sense, respond, and adapt to changes in their environment or in their intracellular state. Each two-component system consists of a sensor protein-histidine kinase (HK) and a response regulator (RR). In the prototypical two-component pathway, the sensor HK phosphorylates its own conserved His residue in response to a signal(s) in the environment. Subsequently, the phosphoryl group of HK is transferred onto a specific Asp residue on the RR. The activated RR can then effect changes in cellular physiology, often by regulating gene expression. Two-component pathways thus often enable cells to sense and respond to stimuli by inducing changes in transcription.

## Genes
* cydB (K1T34_18900): cytochrome d ubiquinol oxidase subunit II [K00426; EC 7.1.1.7]
* K1T34_46935: cytochrome d ubiquinol oxidase subunit II [K00426; EC 7.1.1.7]
* K1T34_10820: acetyl-CoA C-acetyltransferase [K00626; EC 2.3.1.9]
* K1T34_37710: thiolase family protein [K00626; EC 2.3.1.9]
* phoA (K1T34_32070): alkaline phosphatase [K01077; EC 3.1.3.1]
* K1T34_40330: alkaline phosphatase D family protein [K01113; EC 3.1.3.1]
* kdpA (K1T34_27945): potassium-transporting ATPase potassium-binding subunit [K01546]
* kdpB (K1T34_27950): potassium-transporting ATPase ATP-binding subunit [K01547; EC 7.2.2.6]
* K1T34_15355: UDP-N-acetylglucosamine 2-epimerase [K01791; EC 5.1.3.14]
* glnA (K1T34_24670): type I glutamate--ammonia ligase [K01915; EC 6.3.1.2]
* K1T34_31140: glutamine synthetase family protein [K01915; EC 6.3.1.2]
* glnA (K1T34_33735): type I glutamate--ammonia ligase [K01915; EC 6.3.1.2]
* dnaA (K1T34_18005): chromosomal replication initiator protein [K02313]
* uraH (K1T34_28105): 5-hydroxyisourate hydrolase [K07127; EC 3.5.2.17]
* K1T34_35045: D-alanyl-D-alanine carboxypeptidase [K07260; EC 3.4.17.14]
* K1T34_30770: ferric reductase-like transmembrane domain-containing protein [K17247]
